One subsystem of 411473.3 (emmamglass/ProbioticsAndWomensHealth), a genome-scale metabolic model of Ruminococcus callidus ATCC 27760: 4 reactions and 3 genes.
The model file names no subsystems; reactions are grouped by the subsystem or pathway that their identifiers have in BiGG, VMH, KEGG or MetaCyc, so a group may be only a fragment of its pathway.
The model names genes by KEGG entries, such as aoe:Clos_0384. These are probably homologs, not this organism's own genes.

- Cadaverine + S-Adenosylmethioninamine ⇌ Aminopropylcadaverine + H+ + 5-Methylthioadenosine in the cytosol. S-adenosylmethioninamine:cadaverine 3-aminopropyltransferase (EC 2.5.1.16), encoded by aoe:Clos_0384.
- gamma-Glutamylcysteine → L-Cysteine + 5-Oxoproline in the cytosol. (5-L-Glutamyl)-L-amino-acid 5-glutamyltransferase (cyclizing) (EC 2.3.2.4), encoded by cct:CC1_08810.
- (5-L-Glutamyl)-L-amino acid ⇌ L-Amino acid + 5-Oxoproline in the cytosol. (5-L-Glutamyl)-L-amino-acid 5-glutamyltransferase (cyclizing) (EC 2.3.2.4), encoded by cct:CC1_08810.
- NADP + Isocitrate → NADPH + CO2 + 2-Oxoglutarate in the cytosol. Isocitrate Dehydrogenase (Nadp+) (EC 1.1.1.42), encoded by rch:RUM_21030.

Subsystem: Glutathione metabolism